Organism: Homo sapiens
Category: Metabolic

Description
A triglyceride (TG, triacylglycerol, TAG, or triacylglyceride) is an ester derived from glycerol and three fatty acids. Triglycerides are the main constituents of body fat in humans and other animals, as well as vegetable fat. They are also present in the blood to enable the bidirectional transference of adipose fat and blood glucose from the liver, and are a major component of human skin oils. (Wikipedia) De novo biosynthesis of triglycerides is also known as the phosphatidic acid pathway, and it is mainly associated with the liver and adipose tissue. All membrane-localized enzymes are coloured dark green in the image. First, dihydroxyacetone phosphate (or glycerone phosphate) from glycolysis is used by the cytosolic enzyme glycerol-3-phosphate dehydrogenase [NAD(+)] to synthesize sn-glycerol 3-phosphate. Second, the mitochondrial outer membrane enzyme glycerol-3-phosphate acyltransferase esterifies an acyl-group to the sn-1 position of sn-glycerol 3-phosphate to form 1-acyl-sn-glycerol 3-phosphate (lysophosphatidic acid or LPA). The next three steps are localized to the endoplasmic reticulum membrane. The enzyme 1-acyl-sn-glycerol-3-phosphate acyltransferase converts LPA into phosphatidic acid (1,2-diacyl-sn-glycerol 3-phosphate) by esterifying an acyl-group to the sn-2 position of the glycerol backbone. Next, magnesium-dependent phosphatidate phosphatase catalyzes the conversion of phosphatidic acid into diacylglycerol. Last, the enzyme diacylglycerol O-acyltransferase synthesizes triacylglycerol from diacylglycerol and a fatty acyl-CoA.

Reactions
1. NADH + Dihydroxyacetone phosphate + Hydrogen Ion => NAD + Glycerol 3-phosphate; catalyst: Glycerol-3-phosphate dehydrogenase [NAD(+)], cytoplasmic (GPD1)
2. Pentadecanoyl-CoA + Glycerol 3-phosphate => Coenzyme A + LPA(15:0/0:0); catalyst: Glycerol-3-phosphate acyltransferase 1, mitochondrial (GPAM)
3. LPA(15:0/0:0) + Eicosatetraenoyl-CoA => Coenzyme A + PA(15:0/20:4(8Z,11Z,14Z,17Z)); catalyst: 1-acyl-sn-glycerol-3-phosphate acyltransferase alpha (AGPAT1)
4. Water + PA(15:0/20:4(8Z,11Z,14Z,17Z)) => DG(15:0/20:4(8Z,11Z,14Z,17Z)/0:0) + Phosphate; catalyst: Phosphatidate phosphatase LPIN1 (LPIN1)
5. DG(15:0/20:4(8Z,11Z,14Z,17Z)/0:0) + Gondoyl-CoA => Coenzyme A + TG(15:0/20:4(8Z,11Z,14Z,17Z)/20:1(11Z)); catalyst: Diacylglycerol O-acyltransferase 1 (DGAT1)

Linked pathways
Glycolysis via Dihydroxyacetone phosphate

Proteins
Glycerol-3-phosphate acyltransferase 1, mitochondrial (GPAM, Q9HCL2); Glycerol-3-phosphate dehydrogenase [NAD(+)], cytoplasmic (GPD1, P21695); 1-acyl-sn-glycerol-3-phosphate acyltransferase alpha (AGPAT1, Q99943); Diacylglycerol O-acyltransferase 1 (DGAT1, O75907); Phosphatidate phosphatase LPIN1 (LPIN1, Q14693)

Metabolites
Coenzyme A; DG(15:0/20:4(8Z,11Z,14Z,17Z)/0:0); Dihydroxyacetone phosphate; Eicosatetraenoyl-CoA; Glycerol 3-phosphate; Gondoyl-CoA; Hydrogen Ion; LPA(15:0/0:0); NAD; NADH; PA(15:0/20:4(8Z,11Z,14Z,17Z)); Pentadecanoyl-CoA; Phosphate; TG(15:0/20:4(8Z,11Z,14Z,17Z)/20:1(11Z)); Water

References
PMID 18238778, PMID 21873652, PMID 16214399, PMID 8944226, PMID 24549054, PMID 7772607, PMID 14702039, PMID 17974005

Pathway: De Novo Triacylglycerol Biosynthesis TG(15:0/20:4(8Z,11Z,14Z,17Z)/20:1(11Z)) (SMP0017520, PW018395)